Organism: Saccharomyces cerevisiae
Category: Metabolite Pathway / Metabolic

## Description
The biosynthesis of cardiolipin (CL) begins in the endoplasmic reticulum. Glycerone phosphate interacts with an NADPH resulting in the release of NADP and glycerol 3-phosphate. Glycerol 3-phosphate reacts with glycerol-3-phosphate O-acyltransferase resulting in the release of 1-acyl-sn-glycerol 3-phosphate (lysophosphatidic acid or LysoPA). The resulting compound reacts with an acyl-CoA via lysophosphatidate acyltransferase, resulting in the release of a phosphatidic acid (PA or 1,2-diacyl-sn-glycerol 3-phosphate). Phosphatidic acid is transported to the mitochondrial outer membrane. Once in, it gets transported into the mitochondrial inner membrane. The phosphatidic acid reacts with cytidine triphosphate through a phosphatidate cytidyltransferase resulting in the release of a CDP-diacylglycerol (CDP-DG). The resulting compound reacts with a glycerol 3-phosphate through a CDP-diacylglycerol-glycerol-3-phosphate 3-phosphatidyltransferase resulting in the release of cytidine monophosphate and phosphatidylglycerophosphate (PGP). PGP reacts with phosphatidylglycerophosphatase GEP4 resulting in the release of phosphatidylglycerol (PG). PG reacts with a CDP-DG through a cardiolipin synthase resulting in the release of CL and cytidine monophosphate. Cardiolipin remodelling begins with the removal of an acyl chain to form 1-monolysocardiolipin (1-MLCL) via the lipase Cld1p. This is followed by the enzyme Taz1p transferring an acyl chain from a phospholipid (e.g. phosphatidylcholine) to reform cardiolipin.

## Reactions
1. Hydrogen Ion + Glycerone phosphate + NADPH => NADP + Glycerol 3-phosphate
2. (2E)-Hexadecenoyl-CoA + Glycerol 3-phosphate => Coenzyme A + 1-palmitoylglycerol 3-phosphate; catalyst: Glycerol-3-phosphate O-acyltransferase (GPT2, SCT1)
3. Palmityl-CoA + 1-palmitoylglycerol 3-phosphate => Coenzyme A + PA(14:1(9Z)/14:1(11Z)); catalyst: oleoyl-CoA: lysophosphatidate acyltransferase (LOA1, ALE1, TGL4, SLC1, TGL5)
4. Transport: PA(14:1(9Z)/14:1(11Z)) [Endoplasmic Reticulum] => PA(14:1(9Z)/14:1(11Z)) [Mitochondrial Outer Membrane]; transporter: ERMES COMPLEX (MMM1, MDM12, MDM10, MDM34)
5. Transport: PA(14:1(9Z)/14:1(11Z)) [Mitochondrial Outer Membrane] => PA(14:1(9Z)/14:1(11Z)) [Inner Membrane]; transporter: Ups1/Mdm35p heterodimer (UPS1, MDM35)
6. Cytidine triphosphate + Hydrogen Ion + PA(14:1(9Z)/14:1(11Z)) => CDP-DG(14:1(9Z)/14:1(11Z)) + Pyrophosphate; catalyst: Phosphatidate cytidylyltransferase (CDS1, TAM41); EC 2.7.7.41
7. CDP-DG(14:1(9Z)/14:1(11Z)) + Glycerol 3-phosphate => Cytidine monophosphate + PGP(16:0/16:0) + Hydrogen Ion; catalyst: CDP-diacylglycerol--glycerol-3-phosphate 3-phosphatidyltransferase (PGS1); EC 2.7.8.5
8. Water + PGP(16:0/16:0) => PG(16:0/16:0) + Phosphate; catalyst: Phosphatidylglycerophosphatase GEP4, mitochondrial (GEP4); EC 3.1.3.27
9. PG(16:0/16:0) + CDP-DG(16:0/28:0) => Cytidine monophosphate + Hydrogen Ion + CL(14:1(9Z)/14:1(11Z)/16:0/28:0); catalyst: Cardiolipin synthase (CMP-forming) (CRD1); EC 2.7.8.41
10. CL(14:1(9Z)/14:1(11Z)/16:0/28:0) => CL(14:1(9Z)/14:1(11Z)/16:0/28:0) (the change is not specified)
11. CL(14:1(9Z)/14:1(11Z)/16:0/28:0) => 1-MLCL(0:0/16:0/16:0/16:0); catalyst: lipase Cldp1 (CENPK1137D_3078)
12. 1-MLCL(0:0/16:0/16:0/16:0) => 2-MLCL(16:0/16:0/16:0/0:0)
13. 2-MLCL(16:0/16:0/16:0/0:0) => 2-MLCL(16:0/16:0/16:0/0:0) (the change is not specified)
14. 2-MLCL(16:0/16:0/16:0/0:0) => CL(14:1(9Z)/14:1(11Z)/16:0/28:0); catalyst: transacylase Taz1p (CENPK1137D_1833)

## Proteins
Glycerol-3-phosphate O-acyltransferase 2 (GPT2, P36148); Glycerol-3-phosphate O-acyltransferase 1 (SCT1, P32784); acyl-CoA:lyso-phospholipid acyltransferase (ALE1, Q08548); Probable 1-acyl-sn-glycerol-3-phosphate acyltransferase (SLC1, P33333); Lipase 4 (TGL4, P36165); Lysophosphatidic acid:oleoyl-CoA acyltransferase 1 (LOA1, Q06508); Lipase 5 (TGL5, Q12043); CDP-diacylglycerol--glycerol-3-phosphate 3-phosphatidyltransferase (PGS1, P25578); Phosphatidate cytidylyltransferase, mitochondrial (TAM41, P53230); Phosphatidylglycerophosphatase GEP4, mitochondrial (GEP4, P38812); Protein UPS1, mitochondrial (UPS1, Q05776); Mitochondrial distribution and morphology protein 34 (MDM34, P53083); Phosphatidate cytidylyltransferase (CDS1, P38221); Mitochondrial distribution and morphology protein 35 (MDM35, O60200); Maintenance of mitochondrial morphology protein 1 (MMM1, P41800); Mitochondrial distribution and morphology protein 10 (MDM10, P18409); Mitochondrial distribution and morphology protein 12 (MDM12, Q92328); Cardiolipin synthase (CMP-forming) (CRD1, Q07560); lipase Cldp1 (CENPK1137D_3078, N1P9W4); transacylase Taz1p (CENPK1137D_1833, N1NWI7)

## Metabolites
(2E)-Hexadecenoyl-CoA; 1-MLCL(0:0/16:0/16:0/16:0); 1-palmitoylglycerol 3-phosphate; 2-MLCL(16:0/16:0/16:0/0:0); CDP-DG(14:1(9Z)/14:1(11Z)); CDP-DG(16:0/28:0); CL(14:1(9Z)/14:1(11Z)/16:0/28:0); Coenzyme A; Cytidine monophosphate; Cytidine triphosphate; Glycerol 3-phosphate; Glycerone phosphate; Hydrogen Ion; NADP; NADPH; PA(14:1(9Z)/14:1(11Z)); PG(16:0/16:0); PGP(16:0/16:0); Palmityl-CoA; Phosphate; Pyrophosphate; Water

## References
PMID 8196651, PMID 7961476, PMID 15210723, PMID 7476212, PMID 8789261, PMID 9169874, PMID 11544256, PMID 8196765, PMID 24374639, PMID 7608137, PMID 1332308, PMID 8972579, PMID 8203164

Pathway: Cardiolipin Biosynthesis CL(14:1(9Z)/14:1(11Z)/16:0/28:0) (SMP0009567, PW010425)